Reactions with no subsystem in an organism that the file does not name (part 3 of 5)
Subsystem of Published model iRC1080, a genome-scale metabolic model of an organism that the file does not name. It holds 363 reactions and 326 genes.

86. ATP:dGDP phosphotransferase
   ATP + dGDP => ADP + dGTP  (cytosol)
   Genes: CRv4_Au5.s12.g4237.t1 [CRv4_Au5_DOT_s12_DOT_g4237_DOT_t1] or CRv4_Au5.s16.g6072.t1 [CRv4_Au5_DOT_s16_DOT_g6072_DOT_t1] or CRv4_Au5.s16.g6147.t1 [CRv4_Au5_DOT_s16_DOT_g6147_DOT_t1] or CRv4_Au5.s26.g9990.t1 [CRv4_Au5_DOT_s26_DOT_g9990_DOT_t1]

87. 2'-Deoxyguanosine 5'-triphosphate diphosphohydrolase
   dGTP + H2O => dGMP + H+ + Diphosphate  (cytosol)
   Genes: CRv4_Au5.s11.g2513.t1 [CRv4_Au5_DOT_s11_DOT_g2513_DOT_t1]

88. ATP:dGMP phosphotransferase
   ATP + dGMP => ADP + dGDP  (cytosol)
   Genes: CRv4_Au5.s2.g8501.t1 [CRv4_Au5_DOT_s2_DOT_g8501_DOT_t1] or CRv4_Au5.s2.g9400.t1 [CRv4_Au5_DOT_s2_DOT_g9400_DOT_t1] or CRv4_Au5.s8.g15010.t1 [CRv4_Au5_DOT_s8_DOT_g15010_DOT_t1]

89. 2'-Deoxyguanosine 5'-monophosphate phosphohydrolase
   dGMP + H2O <=> Deoxyguanosine + Phosphate  (cytosol)
   Genes: CRv4_Au5.s10.g777.t1 [CRv4_Au5_DOT_s10_DOT_g777_DOT_t1] or CRv4_Au5.s13.g4526.t1 [CRv4_Au5_DOT_s13_DOT_g4526_DOT_t1]

90. 2'-Deoxyguanosine 5'-triphosphate:oxydized-thioredoxin 2'-oxidoreductase
   GTP + Reduced thioredoxin => dGTP + H2O + Oxidized thioredoxin  (cytosol)
   Genes: (CRv4_Au5.s27.g10030.t1 [CRv4_Au5_DOT_s27_DOT_g10030_DOT_t1] and CRv4_Au5.s12.g4161.t1 [CRv4_Au5_DOT_s12_DOT_g4161_DOT_t1]) or (CRv4_Au5.s27.g10030.t1 [CRv4_Au5_DOT_s27_DOT_g10030_DOT_t1] and CRv4_Au5.s9.g15314.t1 [CRv4_Au5_DOT_s9_DOT_g15314_DOT_t1])

91. ribonucleoside-triphosphate reductase
   ATP + Reduced thioredoxin => dATP + H2O + Oxidized thioredoxin  (cytosol)
   Genes: (CRv4_Au5.s27.g10030.t1 [CRv4_Au5_DOT_s27_DOT_g10030_DOT_t1] and CRv4_Au5.s12.g4161.t1 [CRv4_Au5_DOT_s12_DOT_g4161_DOT_t1]) or (CRv4_Au5.s27.g10030.t1 [CRv4_Au5_DOT_s27_DOT_g10030_DOT_t1] and CRv4_Au5.s9.g15314.t1 [CRv4_Au5_DOT_s9_DOT_g15314_DOT_t1])

92. 2'-Deoxycytidine diphosphate:oxidized-thioredoxin 2'-oxidoreductase
   CDP + Reduced thioredoxin => dCDP + H2O + Oxidized thioredoxin  (cytosol)
   Genes: (CRv4_Au5.s12.g2932.t1 [CRv4_Au5_DOT_s12_DOT_g2932_DOT_t1] and CRv4_Au5.s12.g2898.t1 [CRv4_Au5_DOT_s12_DOT_g2898_DOT_t1] and CRv4_Au5.s12.g4161.t1 [CRv4_Au5_DOT_s12_DOT_g4161_DOT_t1]) or (CRv4_Au5.s12.g2932.t1 [CRv4_Au5_DOT_s12_DOT_g2932_DOT_t1] and CRv4_Au5.s12.g2898.t1 [CRv4_Au5_DOT_s12_DOT_g2898_DOT_t1] and CRv4_Au5.s9.g15314.t1 [CRv4_Au5_DOT_s9_DOT_g15314_DOT_t1]) or (CRv4_Au5.s12.g2932.t1 [CRv4_Au5_DOT_s12_DOT_g2932_DOT_t1] and CRv4_Au5.s12.g3262.t1 [CRv4_Au5_DOT_s12_DOT_g3262_DOT_t1] and CRv4_Au5.s12.g4161.t1 [CRv4_Au5_DOT_s12_DOT_g4161_DOT_t1]) or (CRv4_Au5.s12.g2932.t1 [CRv4_Au5_DOT_s12_DOT_g2932_DOT_t1] and CRv4_Au5.s12.g3262.t1 [CRv4_Au5_DOT_s12_DOT_g3262_DOT_t1] and CRv4_Au5.s9.g15314.t1 [CRv4_Au5_DOT_s9_DOT_g15314_DOT_t1])

93. ATP:dCDP phosphotransferase
   ATP + dCDP => ADP + dCTP  (cytosol)
   Genes: CRv4_Au5.s12.g4237.t1 [CRv4_Au5_DOT_s12_DOT_g4237_DOT_t1] or CRv4_Au5.s16.g6072.t1 [CRv4_Au5_DOT_s16_DOT_g6072_DOT_t1] or CRv4_Au5.s16.g6147.t1 [CRv4_Au5_DOT_s16_DOT_g6147_DOT_t1] or CRv4_Au5.s26.g9990.t1 [CRv4_Au5_DOT_s26_DOT_g9990_DOT_t1]

94. 2'-Deoxyuridine 5'-diphosphate:oxidized-thioredoxin 2'-oxidoreductase
   Reduced thioredoxin + UDP => dUDP + H2O + Oxidized thioredoxin  (cytosol)
   Genes: (CRv4_Au5.s12.g2932.t1 [CRv4_Au5_DOT_s12_DOT_g2932_DOT_t1] and CRv4_Au5.s12.g2898.t1 [CRv4_Au5_DOT_s12_DOT_g2898_DOT_t1] and CRv4_Au5.s12.g4161.t1 [CRv4_Au5_DOT_s12_DOT_g4161_DOT_t1]) or (CRv4_Au5.s12.g2932.t1 [CRv4_Au5_DOT_s12_DOT_g2932_DOT_t1] and CRv4_Au5.s12.g2898.t1 [CRv4_Au5_DOT_s12_DOT_g2898_DOT_t1] and CRv4_Au5.s9.g15314.t1 [CRv4_Au5_DOT_s9_DOT_g15314_DOT_t1]) or (CRv4_Au5.s12.g2932.t1 [CRv4_Au5_DOT_s12_DOT_g2932_DOT_t1] and CRv4_Au5.s12.g3262.t1 [CRv4_Au5_DOT_s12_DOT_g3262_DOT_t1] and CRv4_Au5.s12.g4161.t1 [CRv4_Au5_DOT_s12_DOT_g4161_DOT_t1]) or (CRv4_Au5.s12.g2932.t1 [CRv4_Au5_DOT_s12_DOT_g2932_DOT_t1] and CRv4_Au5.s12.g3262.t1 [CRv4_Au5_DOT_s12_DOT_g3262_DOT_t1] and CRv4_Au5.s9.g15314.t1 [CRv4_Au5_DOT_s9_DOT_g15314_DOT_t1])

95. ATP:dUDP phosphotransferase
   ATP + dUDP => ADP + dUTP  (cytosol)
   Genes: CRv4_Au5.s12.g4237.t1 [CRv4_Au5_DOT_s12_DOT_g4237_DOT_t1] or CRv4_Au5.s16.g6072.t1 [CRv4_Au5_DOT_s16_DOT_g6072_DOT_t1] or CRv4_Au5.s16.g6147.t1 [CRv4_Au5_DOT_s16_DOT_g6147_DOT_t1] or CRv4_Au5.s26.g9990.t1 [CRv4_Au5_DOT_s26_DOT_g9990_DOT_t1]

96. dUTP nucleotidohydrolase
   dUTP + H2O => dUMP + H+ + Diphosphate  (cytosol)
   Genes: CRv4_Au5.s11.g2513.t1 [CRv4_Au5_DOT_s11_DOT_g2513_DOT_t1] or CRv4_Au5.s16.g6410.t1 [CRv4_Au5_DOT_s16_DOT_g6410_DOT_t1]

97. 5,10-Methylenetetrahydrofolate:dUMP C-methyltransferase
   dUMP + 5,10-Methylenetetrahydrofolate <=> 7,8-Dihydrofolate + dTMP  (cytosol)
   Genes: CRv4_Au5.s17.g7362.t1 [CRv4_Au5_DOT_s17_DOT_g7362_DOT_t1]

98. Dihydrofolate reductase (NADP+)
   7,8-Dihydrofolate + H+ + NADPH => NADP+ + 5,6,7,8-Tetrahydrofolate  (cytosol)
   Genes: CRv4_Au5.s17.g7362.t1 [CRv4_Au5_DOT_s17_DOT_g7362_DOT_t1]

99. ATP:dTMP phosphotransferase
   ATP + dTMP => ADP + dTDP  (cytosol)
   Genes: CRv4_Au5.s3.g10960.t1 [CRv4_Au5_DOT_s3_DOT_g10960_DOT_t1] or CRv4_Au5.s3.g10961.t1 [CRv4_Au5_DOT_s3_DOT_g10961_DOT_t1]

100. ATP:dTDP phosphotransferase
   ATP + dTDP => ADP + dTTP  (cytosol)
   Genes: CRv4_Au5.s12.g4237.t1 [CRv4_Au5_DOT_s12_DOT_g4237_DOT_t1] or CRv4_Au5.s16.g6072.t1 [CRv4_Au5_DOT_s16_DOT_g6072_DOT_t1] or CRv4_Au5.s16.g6147.t1 [CRv4_Au5_DOT_s16_DOT_g6147_DOT_t1] or CRv4_Au5.s26.g9990.t1 [CRv4_Au5_DOT_s26_DOT_g9990_DOT_t1]

101. dTTP nucleotidohydrolase
   dTTP + H2O => dTDP + H+ + Phosphate  (cytosol)
   Genes: CRv4_Au5.s6.g12868.t1 [CRv4_Au5_DOT_s6_DOT_g12868_DOT_t1]

102. Thymidylate 5'-phosphohydrolase
   dTMP + H2O => Phosphate + Thymidine  (cytosol)
   Genes: CRv4_Au5.s10.g777.t1 [CRv4_Au5_DOT_s10_DOT_g777_DOT_t1] or CRv4_Au5.s13.g4526.t1 [CRv4_Au5_DOT_s13_DOT_g4526_DOT_t1]

103. 2'-Deoxyuridine 5'-triphosphate:oxydized-thioredoxin 2'-oxidoreductase
   Reduced thioredoxin + UTP => dUTP + H2O + Oxidized thioredoxin  (cytosol)
   Genes: (CRv4_Au5.s27.g10030.t1 [CRv4_Au5_DOT_s27_DOT_g10030_DOT_t1] and CRv4_Au5.s12.g4161.t1 [CRv4_Au5_DOT_s12_DOT_g4161_DOT_t1]) or (CRv4_Au5.s27.g10030.t1 [CRv4_Au5_DOT_s27_DOT_g10030_DOT_t1] and CRv4_Au5.s9.g15314.t1 [CRv4_Au5_DOT_s9_DOT_g15314_DOT_t1])

104. serine---pyruvate transaminase
   Pyruvate + L-Serine <=> L-Alanine + Hydroxypyruvate  (cytosol)
   Genes: CRv4_Au5.s1.g1073.t1 [CRv4_Au5_DOT_s1_DOT_g1073_DOT_t1] or CRv4_Au5.s1.g1073.t2 [CRv4_Au5_DOT_s1_DOT_g1073_DOT_t2]

105. D-Glycerate:NADP+ 2-oxidoreductase
   (R)-Glycerate + NADP+ <=> H+ + Hydroxypyruvate + NADPH  (cytosol)
   Genes: CRv4_Au5.s16.g6846.t1 [CRv4_Au5_DOT_s16_DOT_g6846_DOT_t1] or CRv4_Au5.s2.g8547.t1 [CRv4_Au5_DOT_s2_DOT_g8547_DOT_t1]

106. Glycerate dehydrogenase
   H+ + Hydroxypyruvate + NADH => (R)-Glycerate + NAD+  (cytosol)
   Genes: CRv4_Au5.s6.g13306.t1 [CRv4_Au5_DOT_s6_DOT_g13306_DOT_t1]

107. glyceraldehyde oxidoreductase (NAD)
   (R)-Glycerate + 2 H+ + NADH <=> D-Glyceraldehyde + H2O + NAD+  (cytosol)
   Genes: CRv4_Au5.s12.g3076.t1 [CRv4_Au5_DOT_s12_DOT_g3076_DOT_t1]

108. Pyruvate carboxylase
   ATP + Bicarbonate + Pyruvate <=> ADP + H+ + Oxaloacetate + Phosphate  (cytosol)
   Genes: CRv4_Au5.s6.g12571.t1 [CRv4_Au5_DOT_s6_DOT_g12571_DOT_t1]

109. aspartate---tRNA ligase
   L-Aspartate + ATP + tRNA(Asp) => AMP + L-Aspartyl-tRNA(Asp) + Diphosphate  (mitochondria)
   Genes: CRv4_Au5.s2.g9327.t1 [CRv4_Au5_DOT_s2_DOT_g9327_DOT_t1] or CRv4_Au5.s6.g12982.t1 [CRv4_Au5_DOT_s6_DOT_g12982_DOT_t1]

110. alanine---glyoxylate aminotransferase
   L-Alanine + Glyoxylate => Glycine + Pyruvate  (mitochondria)
   Genes: CRv4_Au5.s3.g10803.t1 [CRv4_Au5_DOT_s3_DOT_g10803_DOT_t1]

111. glycine hydroxymethyltransferase
   Glycine + H2O + 5,10-Methylenetetrahydrofolate <=> L-Serine + 5,6,7,8-Tetrahydrofolate  (mitochondria)
   Genes: CRv4_Au5.s9.g15712.t1 [CRv4_Au5_DOT_s9_DOT_g15712_DOT_t1]

112. 5,10-Methenyltetrahydrofolate aminomethyltransferase (ammonia-forming)
   S-Aminomethyldihydrolipoylprotein + H+ + 5,6,7,8-Tetrahydrofolate <=> Dihydrolipolprotein + 5,10-Methylenetetrahydrofolate + Ammonium  (mitochondria)
   Genes: (CRv4_Au5.s10.g816.t1 [CRv4_Au5_DOT_s10_DOT_g816_DOT_t1] and CRv4_Au5.s12.g4121.t1 [CRv4_Au5_DOT_s12_DOT_g4121_DOT_t1]) or (CRv4_Au5.s10.g816.t1 [CRv4_Au5_DOT_s10_DOT_g816_DOT_t1] and CRv4_Au5.s3.g11019.t1 [CRv4_Au5_DOT_s3_DOT_g11019_DOT_t1])

113. dihydrolipoyl dehydrogenase
   Dihydrolipolprotein + NAD+ => H+ + Lipoylprotein + NADH  (mitochondria)
   Genes: CRv4_Au5.s31.g11386.t1 [CRv4_Au5_DOT_s31_DOT_g11386_DOT_t1]

114. glycine synthase
   CO2 + 5,10-Methylenetetrahydrofolate + NADH + Ammonium => Glycine + NAD+ + 5,6,7,8-Tetrahydrofolate  (mitochondria)
   Genes: (CRv4_Au5.s10.g816.t1 [CRv4_Au5_DOT_s10_DOT_g816_DOT_t1] and CRv4_Au5.s12.g4121.t1 [CRv4_Au5_DOT_s12_DOT_g4121_DOT_t1]) or (CRv4_Au5.s10.g816.t1 [CRv4_Au5_DOT_s10_DOT_g816_DOT_t1] and CRv4_Au5.s3.g11019.t1 [CRv4_Au5_DOT_s3_DOT_g11019_DOT_t1])

115. 5-methyltetrahydrofolate:NADP+ oxidoreductase
   H+ + 5,10-Methylenetetrahydrofolate + NADPH => 5-Methyltetrahydrofolate + NADP+  (mitochondria)
   Genes: CRv4_Au5.s10.g320.t1 [CRv4_Au5_DOT_s10_DOT_g320_DOT_t1]

116. pyruvate:pyruvate acetaldehydetransferase (decarboxylating), mitochondria
   H+ + 2 Pyruvate => (S)-2-Acetolactate + CO2  (mitochondria)
   Genes: CRv4_Au5.s23.g9893.t1 [CRv4_Au5_DOT_s23_DOT_g9893_DOT_t1] and CRv4_Au5.s29.g10106.t1 [CRv4_Au5_DOT_s29_DOT_g10106_DOT_t1]

117. 2,3-Dihydroxy-3-methylbutanoate:NADP+ oxidoreductase (isomerizing), mitochondria
   (S)-2-Acetolactate + H+ + NADPH => (R)-2,3-Dihydroxy-3-methylbutanoate + NADP+  (mitochondria)
   Genes: CRv4_Au5.s10.g343.t1 [CRv4_Au5_DOT_s10_DOT_g343_DOT_t1]

118. 2,3-Dihydroxy-3-methylbutanoate hydro-lyase
   (R)-2,3-Dihydroxy-3-methylbutanoate => 3-Methyl-2-oxobutanoate + H2O  (mitochondria)
   Genes: CRv4_Au5.s4.g11753.t1 [CRv4_Au5_DOT_s4_DOT_g11753_DOT_t1]

119. branched-chain-amino-acid transaminase, valine forming, mitochondria
   3-Methyl-2-oxobutanoate + L-Glutamate <=> 2-Oxoglutarate + L-Valine  (mitochondria)
   Genes: CRv4_Au5.s10.g799.t1 [CRv4_Au5_DOT_s10_DOT_g799_DOT_t1] or CRv4_Au5.s5.g12259.t1 [CRv4_Au5_DOT_s5_DOT_g12259_DOT_t1]

120. acetylornithine transaminase, mitochondria
   N-Acetyl-L-glutamate 5-semialdehyde + L-Glutamate <=> N2-Acetyl-L-ornithine + 2-Oxoglutarate  (mitochondria)
   Genes: CRv4_Au5.s13.g4992.t1 [CRv4_Au5_DOT_s13_DOT_g4992_DOT_t1]

121. aspartate aminotransferase, mitochondrial
   2-Oxoglutarate + L-Aspartate <=> L-Glutamate + Oxaloacetate  (mitochondria)
   Genes: CRv4_Au5.s2.g8757.t1 [CRv4_Au5_DOT_s2_DOT_g8757_DOT_t1] or CRv4_Au5.s2.g9246.t1 [CRv4_Au5_DOT_s2_DOT_g9246_DOT_t1] or CRv4_Au5.s6.g12556.t1 [CRv4_Au5_DOT_s6_DOT_g12556_DOT_t1]

122. aspartate aminotransferase, cysteate forming, mitochondria
   L-Cysteate + 2-Oxoglutarate <=> 3-Sulfopyruvate + L-Glutamate  (mitochondria)
   Genes: CRv4_Au5.s2.g8757.t1 [CRv4_Au5_DOT_s2_DOT_g8757_DOT_t1] or CRv4_Au5.s2.g9246.t1 [CRv4_Au5_DOT_s2_DOT_g9246_DOT_t1] or CRv4_Au5.s6.g12556.t1 [CRv4_Au5_DOT_s6_DOT_g12556_DOT_t1]

123. L-Phenylalanine:2-oxoglutarate aminotransferase, mitochondria
   L-Glutamate + Phenylpyruvate <=> 2-Oxoglutarate + L-Phenylalanine  (mitochondria)
   Genes: CRv4_Au5.s1.g2264.t1 [CRv4_Au5_DOT_s1_DOT_g2264_DOT_t1] or CRv4_Au5.s2.g8757.t1 [CRv4_Au5_DOT_s2_DOT_g8757_DOT_t1] or CRv4_Au5.s2.g9246.t1 [CRv4_Au5_DOT_s2_DOT_g9246_DOT_t1] or CRv4_Au5.s6.g12556.t1 [CRv4_Au5_DOT_s6_DOT_g12556_DOT_t1]

124. tyrosine transaminase, mitochondria
   3-(4-Hydroxyphenyl)pyruvate + L-Glutamate <=> 2-Oxoglutarate + L-Tyrosine  (mitochondria)
   Genes: CRv4_Au5.s1.g2264.t1 [CRv4_Au5_DOT_s1_DOT_g2264_DOT_t1] or CRv4_Au5.s2.g8757.t1 [CRv4_Au5_DOT_s2_DOT_g8757_DOT_t1] or CRv4_Au5.s2.g9246.t1 [CRv4_Au5_DOT_s2_DOT_g9246_DOT_t1] or CRv4_Au5.s6.g12556.t1 [CRv4_Au5_DOT_s6_DOT_g12556_DOT_t1]

125. 2-oxoglutarate dehydrogenase E1 component
   2-Oxoglutarate + H+ + Lipoamide => CO2 + S-Succinyldihydrolipoamide  (mitochondria)
   Genes: CRv4_Au5.s12.g3808.t1 [CRv4_Au5_DOT_s12_DOT_g3808_DOT_t1]

126. phenylalanine---tRNA ligase
   ATP + L-Phenylalanine + tRNA(Phe) => AMP + L-Phenylalanyl-tRNA(Phe) + Diphosphate  (mitochondria)
   Genes: CRv4_Au5.s2.g8398.t1 [CRv4_Au5_DOT_s2_DOT_g8398_DOT_t1]

127. L-lactate dehydrogenase, mitochondria
   L-Lactate + NAD+ <=> H+ + NADH + Pyruvate  (mitochondria)

128. arginine---tRNA ligase
   L-Arginine + ATP + tRNA(Arg) => AMP + L-Arginyl-tRNA(Arg) + Diphosphate  (cytosol)
   Genes: CRv4_Au5.s1.g2088.t1 [CRv4_Au5_DOT_s1_DOT_g2088_DOT_t1]

129. glutamate-5-semialdehyde dehydrogenase
   L-Glutamate 5-phosphate + H+ + NADPH => L-Glutamate 5-semialdehyde + NADP+ + Phosphate  (cytosol)
   Genes: CRv4_Au5.s1.g2200.t1 [CRv4_Au5_DOT_s1_DOT_g2200_DOT_t1]

130. Glutamate semialdehyde conversion
   L-Glutamate 5-semialdehyde <=> 1-Pyrroline-5-carboxylate + H2O + H+  (cytosol)

131. glutamate-5-semialdehyde dehydrogenase, mitochondria
   L-Glutamate 5-phosphate + H+ + NADPH => L-Glutamate 5-semialdehyde + NADP+ + Phosphate  (mitochondria)
   Genes: CRv4_Au5.s1.g2200.t1 [CRv4_Au5_DOT_s1_DOT_g2200_DOT_t1]

132. proline---tRNA ligase
   ATP + L-Proline + tRNA(Pro) => AMP + Diphosphate + L-Prolyl-tRNA(Pro)  (cytosol)
   Genes: CRv4_Au5.s9.g15599.t1 [CRv4_Au5_DOT_s9_DOT_g15599_DOT_t1]

133. dihydropyrimidine dehydrogenase (NADP+)
   5,6-dihydrouracil + NADP+ <=> H+ + NADPH + Uracil  (cytosol)
   Genes: CRv4_Au5.s13.g4640.t1 [CRv4_Au5_DOT_s13_DOT_g4640_DOT_t1]

134. uracil phosphoribosyltransferase
   Diphosphate + UMP <=> 5-Phospho-alpha-D-ribose 1-diphosphate + Uracil  (cytosol)
   Genes: CRv4_Au5.s16.g6690.t1 [CRv4_Au5_DOT_s16_DOT_g6690_DOT_t1]

135. 1-(5-phospho-D-ribosyl)-ATP:diphosphate phospho-alpha-D-ribosyl-transferase
   ATP + 5-Phospho-alpha-D-ribose 1-diphosphate => Diphosphate + 1-(5-Phosphoribosyl)-ATP  (cytosol)
   Genes: CRv4_Au5.s9.g15686.t2 [CRv4_Au5_DOT_s9_DOT_g15686_DOT_t2]

136. phosphoribosyl-ATP diphosphatase, cytosol
   H2O + 1-(5-Phosphoribosyl)-ATP => H+ + Diphosphate + 1-(5-Phosphoribosyl)-AMP  (cytosol)
   Genes: CRv4_Au5.s13.g4599.t1 [CRv4_Au5_DOT_s13_DOT_g4599_DOT_t1]

137. phosphoribosyl-AMP cyclohydrolase, cytosol
   H2O + 1-(5-Phosphoribosyl)-AMP => 1-(5-Phosphoribosyl)-5-[(5-phosphoribosylamino)methylideneamino]imidazole-4-carboxamide  (cytosol)
   Genes: CRv4_Au5.s13.g4599.t1 [CRv4_Au5_DOT_s13_DOT_g4599_DOT_t1]

138. 1-(5-phosphoribosyl)-5-[(5-phosphoribosylamino)methylideneamino]imidazole-4-carboxamide isomerase, cytosol
   1-(5-Phosphoribosyl)-5-[(5-phosphoribosylamino)methylideneamino]imidazole-4-carboxamide => 5-[(5-phospho-1-deoxyribulos-1-ylamino)methylideneamino]-1-(5-phosphoribosyl)imidazole-4-carboxamide  (cytosol)
   Genes: CRv4_Au5.s11.g2709.t1 [CRv4_Au5_DOT_s11_DOT_g2709_DOT_t1] or CRv4_Au5.s12.g2979.t1 [CRv4_Au5_DOT_s12_DOT_g2979_DOT_t1]

139. orotate phosphoribosyltransferase
   Orotidine 5'-phosphate + Diphosphate <=> Orotate + 5-Phospho-alpha-D-ribose 1-diphosphate  (cytosol)
   Genes: CRv4_Au5.s1.g1947.t1 [CRv4_Au5_DOT_s1_DOT_g1947_DOT_t1]

140. dihydroorotate oxidase
   (S)-Dihydroorotate + O2 <=> Hydrogen peroxide + Orotate  (cytosol)
   Genes: CRv4_Au5.s6.g13154.t1 [CRv4_Au5_DOT_s6_DOT_g13154_DOT_t1]

141. 4,4-dimethyl-5alpha-cholesta-8,24-dien-3beta-ol:NADP+ D14-oxidoreductase
   4,4-Dimethyl-5alpha-cholesta-8,14,24-trien-3beta-ol + H+ + NADPH <=> 4,4-dimethyl-5alpha-cholesta-8,24-dien-3beta-ol + NADP+  (cytosol)
   Genes: CRv4_Au5.s2.g8341.t1 [CRv4_Au5_DOT_s2_DOT_g8341_DOT_t1]

142. geranylgeranyl diphosphate synthase
   trans,trans-Farnesyl diphosphate + Isopentenyl diphosphate => Geranylgeranyl diphosphate + H+ + Diphosphate  (chloroplast)
   Genes: CRv4_Au5.s12.g2763.t1 [CRv4_Au5_DOT_s12_DOT_g2763_DOT_t1]

143. isopentenyl-diphosphate Delta-isomerase
   Isopentenyl diphosphate => Dimethylallyl diphosphate  (cytosol)
   Genes: CRv4_Au5.s8.g15097.t1 [CRv4_Au5_DOT_s8_DOT_g15097_DOT_t1] or CRv4_Au5.s44.g11901.t1 [CRv4_Au5_DOT_s44_DOT_g11901_DOT_t1]

144. geranyl pyrophosphate synthase
   Dimethylallyl diphosphate + Isopentenyl diphosphate => Geranyl diphosphate + Diphosphate  (cytosol)
   Genes: CRv4_Au5.s12.g2763.t1 [CRv4_Au5_DOT_s12_DOT_g2763_DOT_t1]

145. farnesyl pyrophosphate synthase
   Geranyl diphosphate + Isopentenyl diphosphate => trans,trans-Farnesyl diphosphate + Diphosphate  (cytosol)
   Genes: CRv4_Au5.s3.g11293.t1 [CRv4_Au5_DOT_s3_DOT_g11293_DOT_t1]

146. trans,trans,cis-geranylgeranyl diphosphate synthase
   trans,trans-Farnesyl diphosphate + Isopentenyl diphosphate => Diphosphate + trans,trans,cis-Geranylgeranyl diphosphate  (cytosol)
   Genes: CRv4_Au5.s17.g7809.t1 [CRv4_Au5_DOT_s17_DOT_g7809_DOT_t1]

147. lanosterol synthase
   (S)-Squalene-2,3-epoxide <=> Lanosterol  (cytosol)

148. butanal:NAD+ oxidoreductase (CoA-acylating)
   Butanal + CoA + NAD+ => Butanoyl-CoA + H+ + NADH  (cytosol)
   Genes: CRv4_Au5.s20.g8212.t1 [CRv4_Au5_DOT_s20_DOT_g8212_DOT_t1]

149. butanol synthase (NADPH)
   Butanal + H+ + NADPH => 1-Butanol + NADP+  (cytosol)
   Genes: CRv4_Au5.s2.g9503.t1 [CRv4_Au5_DOT_s2_DOT_g9503_DOT_t1]

150. 3-Hydroxybutanoate:NAD+ oxidoreductase, mitochondria
   (R)-3-Hydroxybutanoate + NAD+ <=> Acetoacetate + H+ + NADH  (mitochondria)
   Genes: CRv4_Au5.s7.g14479.t1 [CRv4_Au5_DOT_s7_DOT_g14479_DOT_t1]

151. succinate-semialdehyde:NAD+ oxidoreductase, mitochondria
   H2O + NAD+ + Succinic semialdehyde => 2 H+ + NADH + Succinate  (mitochondria)
   Genes: CRv4_Au5.s8.g15095.t1 [CRv4_Au5_DOT_s8_DOT_g15095_DOT_t1]

152. succinyl-CoA ligase (GDP-forming)
   CoA + GTP + Succinate <=> GDP + Phosphate + Succinyl-CoA  (mitochondria)
   Genes: CRv4_Au5.s17.g7113.t1 [CRv4_Au5_DOT_s17_DOT_g7113_DOT_t1] and CRv4_Au5.s3.g11021.t1 [CRv4_Au5_DOT_s3_DOT_g11021_DOT_t1]

153. succinate dehydrogenase (ubiquinone)
   Ubiquinone + Succinate <=> Fumarate + Ubiquinol  (mitochondria)
   Genes: CRv4_Au5.s14.g5444.t1 [CRv4_Au5_DOT_s14_DOT_g5444_DOT_t1] and CRv4_Au5.s6.g12681.t1 [CRv4_Au5_DOT_s6_DOT_g12681_DOT_t1]

154. succinate dehydrogenase Complex II
   FAD + Succinate => FADH2 + Fumarate  (mitochondria)
   Genes: CRv4_Au5.s1.g1377.t1 [CRv4_Au5_DOT_s1_DOT_g1377_DOT_t1]

155. glyceraldehyde-3-phosphate dehydrogenase (NADP+) (phosphorylating)
   3-Phospho-D-glyceroyl phosphate + H+ + NADPH => D-glyceraldehyde 3-phosphate + NADP+ + Phosphate  (chloroplast)
   Genes: CRv4_Au5.s1.g1191.t1 [CRv4_Au5_DOT_s1_DOT_g1191_DOT_t1]

156. malate dehydrogenase (NADP+)
   H+ + NADPH + Oxaloacetate => L-Malate + NADP+  (chloroplast)
   Genes: CRv4_Au5.s9.g15688.t1 [CRv4_Au5_DOT_s9_DOT_g15688_DOT_t1]

157. malate dehydrogenase (oxaloacetate decarboxylating) (NADP+)
   L-Malate + NADP+ <=> CO2 + NADPH + Pyruvate  (chloroplast)
   Genes: CRv4_Au5.s14.g5651.t1 [CRv4_Au5_DOT_s14_DOT_g5651_DOT_t1] or CRv4_Au5.s14.g5652.t1 [CRv4_Au5_DOT_s14_DOT_g5652_DOT_t1] or CRv4_Au5.s6.g12423.t1 [CRv4_Au5_DOT_s6_DOT_g12423_DOT_t1]

158. malate dehydrogenase (decarboxylating)
   L-Malate + NAD+ => CO2 + NADH + Pyruvate  (mitochondria)
   Genes: CRv4_Au5.s6.g12772.t1 [CRv4_Au5_DOT_s6_DOT_g12772_DOT_t1]

159. cysteine synthase, thioredoxin
   O-Acetyl-L-serine + Reduced thioredoxin + Thiosulfate => Acetate + L-Cysteine + H+ + HSO3- + Oxidized thioredoxin  (chloroplast)
   Genes: (CRv4_Au5.s23.g9860.t1 [CRv4_Au5_DOT_s23_DOT_g9860_DOT_t1] and CRv4_Au5.s8.g14815.t1 [CRv4_Au5_DOT_s8_DOT_g14815_DOT_t1]) or (CRv4_Au5.s23.g9860.t1 [CRv4_Au5_DOT_s23_DOT_g9860_DOT_t1] and CRv4_Au5.s16.g6345.t1 [CRv4_Au5_DOT_s16_DOT_g6345_DOT_t1]) or (CRv4_Au5.s23.g9860.t1 [CRv4_Au5_DOT_s23_DOT_g9860_DOT_t1] and CRv4_Au5.s3.g10608.t1 [CRv4_Au5_DOT_s3_DOT_g10608_DOT_t1]) or (CRv4_Au5.s23.g9860.t1 [CRv4_Au5_DOT_s23_DOT_g9860_DOT_t1] and CRv4_Au5.s16.g6764.t2 [CRv4_Au5_DOT_s16_DOT_g6764_DOT_t2]) or (CRv4_Au5.s5.g12205.t1 [CRv4_Au5_DOT_s5_DOT_g12205_DOT_t1] and CRv4_Au5.s8.g14815.t1 [CRv4_Au5_DOT_s8_DOT_g14815_DOT_t1]) or (CRv4_Au5.s5.g12205.t1 [CRv4_Au5_DOT_s5_DOT_g12205_DOT_t1] and CRv4_Au5.s16.g6345.t1 [CRv4_Au5_DOT_s16_DOT_g6345_DOT_t1]) or (CRv4_Au5.s5.g12205.t1 [CRv4_Au5_DOT_s5_DOT_g12205_DOT_t1] and CRv4_Au5.s3.g10608.t1 [CRv4_Au5_DOT_s3_DOT_g10608_DOT_t1]) or (CRv4_Au5.s5.g12205.t1 [CRv4_Au5_DOT_s5_DOT_g12205_DOT_t1] and CRv4_Au5.s16.g6764.t2 [CRv4_Au5_DOT_s16_DOT_g6764_DOT_t2]) or (CRv4_Au5.s5.g12205.t2 [CRv4_Au5_DOT_s5_DOT_g12205_DOT_t2] and CRv4_Au5.s8.g14815.t1 [CRv4_Au5_DOT_s8_DOT_g14815_DOT_t1]) or (CRv4_Au5.s5.g12205.t2 [CRv4_Au5_DOT_s5_DOT_g12205_DOT_t2] and CRv4_Au5.s16.g6345.t1 [CRv4_Au5_DOT_s16_DOT_g6345_DOT_t1]) or (CRv4_Au5.s5.g12205.t2 [CRv4_Au5_DOT_s5_DOT_g12205_DOT_t2] and CRv4_Au5.s3.g10608.t1 [CRv4_Au5_DOT_s3_DOT_g10608_DOT_t1]) or (CRv4_Au5.s5.g12205.t2 [CRv4_Au5_DOT_s5_DOT_g12205_DOT_t2] and CRv4_Au5.s16.g6764.t2 [CRv4_Au5_DOT_s16_DOT_g6764_DOT_t2]) or (CRv4_Au5.s14.g5492.t1 [CRv4_Au5_DOT_s14_DOT_g5492_DOT_t1] and CRv4_Au5.s8.g14815.t1 [CRv4_Au5_DOT_s8_DOT_g14815_DOT_t1]) or (CRv4_Au5.s14.g5492.t1 [CRv4_Au5_DOT_s14_DOT_g5492_DOT_t1] and CRv4_Au5.s16.g6345.t1 [CRv4_Au5_DOT_s16_DOT_g6345_DOT_t1]) or (CRv4_Au5.s14.g5492.t1 [CRv4_Au5_DOT_s14_DOT_g5492_DOT_t1] and CRv4_Au5.s3.g10608.t1 [CRv4_Au5_DOT_s3_DOT_g10608_DOT_t1]) or (CRv4_Au5.s14.g5492.t1 [CRv4_Au5_DOT_s14_DOT_g5492_DOT_t1] and CRv4_Au5.s16.g6764.t2 [CRv4_Au5_DOT_s16_DOT_g6764_DOT_t2]) or (CRv4_Au5.s10.g563.t1 [CRv4_Au5_DOT_s10_DOT_g563_DOT_t1] and CRv4_Au5.s8.g14815.t1 [CRv4_Au5_DOT_s8_DOT_g14815_DOT_t1]) or (CRv4_Au5.s10.g563.t1 [CRv4_Au5_DOT_s10_DOT_g563_DOT_t1] and CRv4_Au5.s16.g6345.t1 [CRv4_Au5_DOT_s16_DOT_g6345_DOT_t1]) or (CRv4_Au5.s10.g563.t1 [CRv4_Au5_DOT_s10_DOT_g563_DOT_t1] and CRv4_Au5.s3.g10608.t1 [CRv4_Au5_DOT_s3_DOT_g10608_DOT_t1]) or (CRv4_Au5.s10.g563.t1 [CRv4_Au5_DOT_s10_DOT_g563_DOT_t1] and CRv4_Au5.s16.g6764.t2 [CRv4_Au5_DOT_s16_DOT_g6764_DOT_t2])

160. sulfite reductase (ferredoxin)
   6 Reduced ferredoxin + HSO3- => 6 Oxidized ferredoxin + 3 H2O + Hydrogen sulfide + 6 H+  (chloroplast)
   Genes: (CRv4_Au5.s8.g14777.t1 [CRv4_Au5_DOT_s8_DOT_g14777_DOT_t1] and CRv4_Au5.s1.g1092.t1 [CRv4_Au5_DOT_s1_DOT_g1092_DOT_t1]) or (CRv4_Au5.s8.g14777.t1 [CRv4_Au5_DOT_s8_DOT_g14777_DOT_t1] and CRv4_Au5.s12.g2838.t1 [CRv4_Au5_DOT_s12_DOT_g2838_DOT_t1]) or (CRv4_Au5.s8.g14777.t1 [CRv4_Au5_DOT_s8_DOT_g14777_DOT_t1] and CRv4_Au5.s6.g13230.t1 [CRv4_Au5_DOT_s6_DOT_g13230_DOT_t1])

161. cysteine---tRNA ligase
   ATP + L-Cysteine + tRNA(Cys) => AMP + L-Cysteinyl-tRNA(Cys) + Diphosphate  (cytosol)
   Genes: CRv4_Au5.s3.g10547.t1 [CRv4_Au5_DOT_s3_DOT_g10547_DOT_t1] or CRv4_Au5.s23.g9855.t1 [CRv4_Au5_DOT_s23_DOT_g9855_DOT_t1]

162. Acetyl-CoA:acetyl-CoA C-acetyltransferase
   Acetoacetyl-CoA + CoA <=> 2 Acetyl-CoA  (glyoxysome)
   Genes: CRv4_Au5.s2.g9723.t1 [CRv4_Au5_DOT_s2_DOT_g9723_DOT_t1]

163. Octanoyl-CoA:acetyl-CoA C-acyltransferase
   3-Oxodecanoyl-CoA + CoA <=> Acetyl-CoA + Octanoyl-CoA (n-C8:0CoA)  (glyoxysome)
   Genes: CRv4_Au5.s17.g7516.t1 [CRv4_Au5_DOT_s17_DOT_g7516_DOT_t1]

164. Decanoyl-CoA:acetyl-CoA C-acyltransferase
   3-Oxododecanoyl-CoA + CoA <=> Acetyl-CoA + Decanoyl-CoA (n-C10:0CoA)  (glyoxysome)
   Genes: CRv4_Au5.s17.g7516.t1 [CRv4_Au5_DOT_s17_DOT_g7516_DOT_t1]

165. Lauroyl-CoA:acetyl-CoA C-acyltransferase
   3-Oxotetradecanoyl-CoA + CoA <=> Acetyl-CoA + Dodecanoyl-CoA (n-C12:0CoA)  (glyoxysome)
   Genes: CRv4_Au5.s17.g7516.t1 [CRv4_Au5_DOT_s17_DOT_g7516_DOT_t1]

166. myristoyl-CoA:acetylCoA C-myristoyltransferase
   3-Oxohexadecanoyl-CoA + CoA <=> Acetyl-CoA + Tetradecanoyl-CoA (n-C14:0CoA)  (glyoxysome)
   Genes: CRv4_Au5.s17.g7516.t1 [CRv4_Au5_DOT_s17_DOT_g7516_DOT_t1]

167. malate synthase, glyoxysomal
   Acetyl-CoA + Glyoxylate + H2O => CoA + H+ + L-Malate  (glyoxysome)
   Genes: CRv4_Au5.s1.g2123.t1 [CRv4_Au5_DOT_s1_DOT_g2123_DOT_t1]

168. malate dehydrogenase (NAD)
   H+ + NADH + Oxaloacetate <=> L-Malate + NAD+  (glyoxysome)
   Genes: CRv4_Au5.s10.g117.t1 [CRv4_Au5_DOT_s10_DOT_g117_DOT_t1]

169. citrate synthase, glyoxysomal
   Acetyl-CoA + H2O + Oxaloacetate => Citrate + CoA + H+  (glyoxysome)
   Genes: CRv4_Au5.s3.g10140.t1 [CRv4_Au5_DOT_s3_DOT_g10140_DOT_t1]

170. Linoleic acid:CoA ligase (AMP-forming)
   ATP + CoA + linoleic acid (all cis C18:2) n-6 => AMP + linoleic coenzyme A + Diphosphate  (cytosol)
   Genes: CRv4_Au5.s12.g3222.t1 [CRv4_Au5_DOT_s12_DOT_g3222_DOT_t1] or CRv4_Au5.s13.g4399.t1 [CRv4_Au5_DOT_s13_DOT_g4399_DOT_t1] or CRv4_Au5.s3.g10787.t1 [CRv4_Au5_DOT_s3_DOT_g10787_DOT_t1]

171. Linoleoyl-CoA, hydrogen-donor:oxygen oxidoreductase
   H+ + linoleic coenzyme A + NADH + O2 => 2 H2O + gamma-linolenoyl-CoA + NAD+  (cytosol)
   Genes: CRv4_Au5.s1.g1719.t1 [CRv4_Au5_DOT_s1_DOT_g1719_DOT_t1]

172. alpha-Linolenic acid:CoA ligase (AMP-forming)
   ATP + CoA + alpha-Linolenic acid, C18:3, n-3 => AMP + alpha-Linolenoyl-CoA + Diphosphate  (cytosol)
   Genes: CRv4_Au5.s12.g3222.t1 [CRv4_Au5_DOT_s12_DOT_g3222_DOT_t1] or CRv4_Au5.s13.g4399.t1 [CRv4_Au5_DOT_s13_DOT_g4399_DOT_t1] or CRv4_Au5.s3.g10787.t1 [CRv4_Au5_DOT_s3_DOT_g10787_DOT_t1]

173. gamma-Linolenic acid:CoA ligase (AMP-forming)
   ATP + CoA + gamma-linolenic acid => AMP + gamma-linolenoyl-CoA + Diphosphate  (cytosol)
   Genes: CRv4_Au5.s12.g3222.t1 [CRv4_Au5_DOT_s12_DOT_g3222_DOT_t1] or CRv4_Au5.s13.g4399.t1 [CRv4_Au5_DOT_s13_DOT_g4399_DOT_t1] or CRv4_Au5.s3.g10787.t1 [CRv4_Au5_DOT_s3_DOT_g10787_DOT_t1]

174. 2-Amino-4-hydroxy-6-(D-erythro-1,2,3-trihydroxypropyl)-7,8-dihydropteridine glycolaldehyde-lyase
   2-Amino-4-hydroxy-6-(D-erythro-1,2,3-trihydroxypropyl)-7,8-dihydropteridine <=> 2-Amino-4-hydroxy-6-hydroxymethyl-7,8-dihydropteridine + Glycolaldehyde  (cytosol)
   Genes: CRv4_Au5.s2.g8749.t1 [CRv4_Au5_DOT_s2_DOT_g8749_DOT_t1]

175. ATP:D-mannose 6-phosphotransferase
   ATP + D-Mannose => ADP + H+ + D-Mannose 6-phosphate  (cytosol)
   Genes: CRv4_Au5.s1.g1623.t1 [CRv4_Au5_DOT_s1_DOT_g1623_DOT_t1] or CRv4_Au5.s2.g9153.t1 [CRv4_Au5_DOT_s2_DOT_g9153_DOT_t1]

176. D-Mannose 6-phosphate 1,6-phosphomutase
   D-Mannose 6-phosphate <=> D-mannose 1-phosphate  (cytosol)
   Genes: CRv4_Au5.s1.g2118.t1 [CRv4_Au5_DOT_s1_DOT_g2118_DOT_t1] or CRv4_Au5.s14.g5595.t1 [CRv4_Au5_DOT_s14_DOT_g5595_DOT_t1]

177. GTP:alpha-D-mannose-1-phosphate guanylyltransferase
   GTP + H+ + D-mannose 1-phosphate => GDP-D-mannose + Diphosphate  (cytosol)
   Genes: CRv4_Au5.s16.g6509.t1 [CRv4_Au5_DOT_s16_DOT_g6509_DOT_t1]

178. glutathione-disulfide reductase (NADP)
   Oxidized glutathione + H+ + NADPH => 2 Reduced glutathione + NADP+  (cytosol)
   Genes: CRv4_Au5.s2.g9452.t1 [CRv4_Au5_DOT_s2_DOT_g9452_DOT_t1] or CRv4_Au5.s6.g12638.t1 [CRv4_Au5_DOT_s6_DOT_g12638_DOT_t1]

179. (R)-Lactaldehyde:NAD+ oxidoreductase (glutathione-formylating)
   Reduced glutathione + (R)-Lactaldehyde + NAD+ => H+ + (R)-S-Lactoylglutathione + NADH  (cytosol)
   Genes: CRv4_Au5.s12.g3931.t1 [CRv4_Au5_DOT_s12_DOT_g3931_DOT_t1] or CRv4_Au5.s12.g3932.t1 [CRv4_Au5_DOT_s12_DOT_g3932_DOT_t1] or CRv4_Au5.s7.g13868.t1 [CRv4_Au5_DOT_s7_DOT_g13868_DOT_t1]

180. glutathione-disulfide reductase (NADP), chloroplast
   Oxidized glutathione + H+ + NADPH => 2 Reduced glutathione + NADP+  (chloroplast)
   Genes: CRv4_Au5.s2.g9452.t1 [CRv4_Au5_DOT_s2_DOT_g9452_DOT_t1] or CRv4_Au5.s6.g12638.t1 [CRv4_Au5_DOT_s6_DOT_g12638_DOT_t1]

181. glutathione-disulfide reductase (NADP), mitochondria
   Oxidized glutathione + H+ + NADPH => 2 Reduced glutathione + NADP+  (mitochondria)
   Genes: CRv4_Au5.s2.g9452.t1 [CRv4_Au5_DOT_s2_DOT_g9452_DOT_t1] or CRv4_Au5.s6.g12638.t1 [CRv4_Au5_DOT_s6_DOT_g12638_DOT_t1]

182. long-chain acyl-CoA synthetase (18:1(9Z))
   ATP + CoA + octadecenoate (18:1(9Z)) => AMP + (9Z)-octadecenoyl-coa + Diphosphate  (cytosol)
   Genes: CRv4_Au5.s12.g3222.t1 [CRv4_Au5_DOT_s12_DOT_g3222_DOT_t1] or CRv4_Au5.s13.g4399.t1 [CRv4_Au5_DOT_s13_DOT_g4399_DOT_t1] or CRv4_Au5.s3.g10787.t1 [CRv4_Au5_DOT_s3_DOT_g10787_DOT_t1]

183. glycine---tRNA ligase
   ATP + Glycine + tRNA(Gly) => AMP + Glycyl-tRNA(Gly) + Diphosphate  (cytosol)
   Genes: CRv4_Au5.s10.g308.t1 [CRv4_Au5_DOT_s10_DOT_g308_DOT_t1] or CRv4_Au5.s5.g12019.t1 [CRv4_Au5_DOT_s5_DOT_g12019_DOT_t1]

184. serine---tRNA ligase
   ATP + L-Serine + tRNA(Ser) => AMP + Diphosphate + L-Seryl-tRNA(Ser)  (cytosol)
   Genes: CRv4_Au5.s2.g8460.t1 [CRv4_Au5_DOT_s2_DOT_g8460_DOT_t1] or CRv4_Au5.s3.g10935.t1 [CRv4_Au5_DOT_s3_DOT_g10935_DOT_t1]

185. threonine---tRNA ligase
   ATP + L-Threonine + tRNA(Thr) => AMP + Diphosphate + L-Threonyl-tRNA(Thr)  (cytosol)
   Genes: CRv4_Au5.s10.g84.t1 [CRv4_Au5_DOT_s10_DOT_g84_DOT_t1] or CRv4_Au5.s6.g12864.t1 [CRv4_Au5_DOT_s6_DOT_g12864_DOT_t1]

186. threonine---tRNA ligase, mitochondria
   ATP + L-Threonine + tRNA(Thr) => AMP + Diphosphate + L-Threonyl-tRNA(Thr)  (mitochondria)
   Genes: CRv4_Au5.s6.g12864.t1 [CRv4_Au5_DOT_s6_DOT_g12864_DOT_t1]

187. Acylphosphatase
   3-Phospho-D-glyceroyl phosphate + H2O => 3-Phospho-D-glycerate + H+ + Phosphate  (cytosol)
   Genes: CRv4_Au5.s12.g3901.t1 [CRv4_Au5_DOT_s12_DOT_g3901_DOT_t1]

188. alcohol dehydrogenase
   Ethanol + PQQ (Pyrroloquinoline-quinone) oxidized form => Acetaldehyde + H+ + PQQ (pyrroloquinoline-quinone) reduced form  (glyoxysome)
   Genes: CRv4_Au5.s27.g10026.t1 [CRv4_Au5_DOT_s27_DOT_g10026_DOT_t1]

189. glyceraldehyde-3-phosphate dehydrogenase (phosphorylating)
   3-Phospho-D-glyceroyl phosphate + H+ + NADH => D-glyceraldehyde 3-phosphate + NAD+ + Phosphate  (cytosol)
   Genes: CRv4_Au5.s7.g14516.t1 [CRv4_Au5_DOT_s7_DOT_g14516_DOT_t1]

190. Glucokinase/hexokinase (glc-B)
   ATP + beta-D-glucose => ADP + beta-D-glucose 6-phosphate + H+  (cytosol)
   Genes: CRv4_Au5.s1.g1623.t1 [CRv4_Au5_DOT_s1_DOT_g1623_DOT_t1] or CRv4_Au5.s2.g9153.t1 [CRv4_Au5_DOT_s2_DOT_g9153_DOT_t1]

191. glucose-6-phosphate isomerase (g6p-B)
   beta-D-glucose 6-phosphate <=> beta-D-Fructose 6-phosphate  (cytosol)
   Genes: CRv4_Au5.s3.g10657.t3 [CRv4_Au5_DOT_s3_DOT_g10657_DOT_t3]

192. ATP citrate synthase
   ATP + Citrate + CoA => Acetyl-CoA + ADP + Oxaloacetate + Phosphate  (cytosol)
   Genes: CRv4_Au5.s2.g8575.t1 [CRv4_Au5_DOT_s2_DOT_g8575_DOT_t1] and CRv4_Au5.s5.g12182.t1 [CRv4_Au5_DOT_s5_DOT_g12182_DOT_t1]

193. Formyltetrahydrofolate deformylase
   10-Formyltetrahydrofolate + H2O => Formate + H+ + 5,6,7,8-Tetrahydrofolate  (cytosol)
   Genes: CRv4_Au5.s10.g257.t1 [CRv4_Au5_DOT_s10_DOT_g257_DOT_t1] or CRv4_Au5.s12.g4273.t1 [CRv4_Au5_DOT_s12_DOT_g4273_DOT_t1]

194. Glycerate dehydrogenase
   Glyoxylate + H+ + NADH => Glycolate + NAD+  (cytosol)
   Genes: CRv4_Au5.s6.g13306.t1 [CRv4_Au5_DOT_s6_DOT_g13306_DOT_t1]

195. (S)-2-hydroxy-acid oxidase
   Glycolate + O2 => Glyoxylate + Hydrogen peroxide  (glyoxysome)
   Genes: CRv4_Au5.s3.g10576.t1 [CRv4_Au5_DOT_s3_DOT_g10576_DOT_t1]

196. alanine---glyoxylate aminotransferase, glyoxysome
   L-Alanine + Glyoxylate => Glycine + Pyruvate  (glyoxysome)
   Genes: CRv4_Au5.s3.g10803.t1 [CRv4_Au5_DOT_s3_DOT_g10803_DOT_t1]

197. aldehyde dehydrogenase (NAD+), Imidazole-4-acetate forming
   H2O + Imidazole-4-acetaldehyde + NAD+ => 2 H+ + Imidazole-4-acetate + NADH  (cytosol)
   Genes: CRv4_Au5.s12.g3076.t1 [CRv4_Au5_DOT_s12_DOT_g3076_DOT_t1]

198. histidine---tRNA ligase
   ATP + L-Histidine + tRNA(His) => AMP + L-Histidyl-tRNA(His) + Diphosphate  (cytosol)
   Genes: CRv4_Au5.s2.g9075.t1 [CRv4_Au5_DOT_s2_DOT_g9075_DOT_t1]

199. ATP:1D-myo-inositol-1,4,5-trisphosphate 6-phosphotransferase, nucleus
   ATP + 1D-myo-Inositol 1,4,5-trisphosphate => ADP + H+ + 1D-myo-Inositol 1,4,5,6-tetrakisphosphate  (nucleus)
   Genes: CRv4_Au5.s12.g4174.t1 [CRv4_Au5_DOT_s12_DOT_g4174_DOT_t1]

200. D-myo-Inositol 1,3,4,5-tetrakisphosphate 5-phosphohydrolase
   H2O + 1D-myo-Inositol 1,3,4,5-tetrakisphosphate => 1D-myo-Inositol 1,3,4-trisphosphate + Phosphate  (cytosol)
   Genes: CRv4_Au5.s7.g14478.t1 [CRv4_Au5_DOT_s7_DOT_g14478_DOT_t1]

201. ATP:1D-myo-inositol-1,3,4-trisphosphate 6-phosphotransferase
   ATP + 1D-myo-Inositol 1,3,4-trisphosphate => ADP + H+ + 1D-myo-Inositol 1,3,4,6-tetrakisphosphate  (cytosol)
   Genes: CRv4_Au5.s1.g1337.t1 [CRv4_Au5_DOT_s1_DOT_g1337_DOT_t1]

202. D-myo-Inositol 1,3,4-trisphosphate 1-phosphohydrolase
   H2O + 1D-myo-Inositol 1,3,4-trisphosphate => 1D-myo-Inositol 3,4-bisphosphate + Phosphate  (cytosol)
   Genes: CRv4_Au5.s1.g1576.t1 [CRv4_Au5_DOT_s1_DOT_g1576_DOT_t1]

203. D-myo-Inositol-3,4-bisphosphate 4-phosphohydrolase
   H2O + 1D-myo-Inositol 3,4-bisphosphate => 1D-myo-Inositol 3-phosphate + Phosphate  (cytosol)
   Genes: CRv4_Au5.s17.g7885.t1 [CRv4_Au5_DOT_s17_DOT_g7885_DOT_t1]

204. myo-Inositol:oxygen oxidoreductase
   myo-Inositol + O2 => D-Glucuronate + H2O + H+  (cytosol)
   Genes: CRv4_Au5.s1.g1489.t1 [CRv4_Au5_DOT_s1_DOT_g1489_DOT_t1]

205. D-myo-Inositol-1,4,5-trisphosphate 5-phosphohydrolase
   H2O + 1D-myo-Inositol 1,4,5-trisphosphate => 1D-myo-Inositol 1,4-bisphosphate + Phosphate  (cytosol)
   Genes: CRv4_Au5.s7.g14478.t1 [CRv4_Au5_DOT_s7_DOT_g14478_DOT_t1]

206. D-myo-Inositol-1,4-bisphosphate 1-phosphohydrolase
   H2O + 1D-myo-Inositol 1,4-bisphosphate => 1D-myo-Inositol 4-phosphate + Phosphate  (cytosol)
   Genes: CRv4_Au5.s1.g1576.t1 [CRv4_Au5_DOT_s1_DOT_g1576_DOT_t1]